One subsystem of GCA_003697165.2 (dienerlab/2026_strain_course), a genome-scale metabolic model of an organism or community that the file does not name: 5 reactions and 4 genes.

- H2O + L-Glutamine + PRPP → PPi + H+ + L-Glutamate + 5-Phosphoribosylamine in the cytosol. 5-phosphoribosylamine:diphosphate phospho-alpha-D-ribosyltransferase (glutamate-amidating) (EC 2.4.2.14), encoded by CP033092_2_1529.
- ATP + Glycine + 5-Phosphoribosylamine → Phosphate + H+ + ADP + GAR in the cytosol. 5-Phospho-D-ribosylamine:glycine ligase (ADP-forming) (EC 6.3.4.13), encoded by CP033092_2_4281.
- 10-Formyltetrahydrofolate + GAR ⇌ H+ + Tetrahydrofolate + N-Formyl-GAR in the cytosol. 10-Formyltetrahydrofolate:5'-phosphoribosylglycinamide formyltransferase (EC 2.1.2.2), encoded by CP033092_2_1324.
- H2O + ATP + L-Glutamine + N-Formyl-GAR → Phosphate + H+ + ADP + L-Glutamate + 5'-Phosphoribosylformylglycinamidine in the cytosol. 5'-Phosphoribosylformylglycinamide:L-glutamine amido-ligase (ADP-forming) (EC 6.3.5.3), no gene assigned.
- ATP + 5'-Phosphoribosylformylglycinamidine → Phosphate + H+ + ADP + AIR in the cytosol. 2-(Formamido)-N1-(5-phosphoribosyl)acetamidine cyclo-ligase (ADP-forming) (EC 6.3.3.1), encoded by CP033092_2_1325.

Genes: CP033092_2_1529, CP033092_2_4281, CP033092_2_1325, CP033092_2_1324

Subsystem: 5-aminoimidazole ribonucleotide biosynthesis I